Streptomycin biosynthesis in Gardnerella vaginalis ATCC 14018 = JCM 11026
Subsystem of 585528.15 (emmamglass/bacterialvaginosis_interactions), a genome-scale metabolic model of Gardnerella vaginalis ATCC 14018 = JCM 11026. It holds 6 reactions and 11 genes.
The model file names no subsystems; reactions are grouped by the subsystem or pathway that their identifiers have in BiGG, VMH, KEGG or MetaCyc, so a group may be only a fragment of its pathway.
The model names genes by KEGG entries, such as gvg:HMPREF0421_20897. These are probably homologs, not this organism's own genes.

reaction | equation | compartment | EC | gene rule | PMID
rxn34232_c: Hexokinase | ATP + D-Glucose <-> ADP + H+ + D-glucose-6-phosphate | cytosol | 2.7.1.1, 2.7.1.2 | gvg:HMPREF0421_20897 or gvg:HMPREF0421_20174 or cth:Cthe_0390 or tto:Thethe_01622 or art:Arth_0580 or pmo:Pmob_0855 | -
rxn33715_c: Dttp:Alpha-D-Glucose-1-Phosphate Thymidylyltransferase | TTP + Glucose-1-phosphate <-> PPi + dTDPglucose | cytosol | 2.7.7.24 | gvg:HMPREF0421_20399 | -
rxn33182_c: Dtdp-Glucose 4,6-Dehydratase | dTDPglucose -> H2O + dTDP-4-oxo-6-deoxy-D-glucose | cytosol | 4.2.1.46 | gvg:HMPREF0421_20401 | -
rxn02000_c: dTDP-4-dehydro-6-deoxy-D-glucose 3,5-epimerase | dTDP-4-oxo-6-deoxy-D-glucose <-> dTDP-4-oxo-L-rhamnose | cytosol | 5.1.3.13 | mhos:CXR34_13810 | -
rxn38174_c: 1D-myo-inositol-3-phosphate lyase (isomerizing) | 6-O-phosphonato-alpha-D-glucopyranose -> Inositol 3-phosphate | cytosol | 5.5.1.4 | gvg:HMPREF0421_20264 | -
rxn28001_c: Myo-Inositol-1(Or 4)-Monophosphatase | Inositol 3-phosphate + H2O -> Phosphate + L-Inositol | cytosol | 3.1.3.25 | gvg:HMPREF0421_20796 | -

Genes: mhos:CXR34_13810, gvg:HMPREF0421_20796, gvg:HMPREF0421_20401, gvg:HMPREF0421_20897, gvg:HMPREF0421_20174, cth:Cthe_0390, tto:Thethe_01622, art:Arth_0580, pmo:Pmob_0855, gvg:HMPREF0421_20399, gvg:HMPREF0421_20264